Cardiolipin Biosynthesis CL(10:0/11:0/i-18:0/i-24:0) (SMP0176389, PW178081)

Organism: Homo sapiens
Category: Metabolic

Summary
Cardiolipin (CL) is an important component of the inner mitochondrial membrane where it constitutes about 20% of the total lipid composition. It is essential for the optimal function of numerous enzymes that are involved in mitochondrial energy metabolism (Wikipedia). Cardiolipin biosynthesis occurs mainly in the mitochondria, but there also exists an alternative synthesis route for CDP-diacylglycerol that takes place in the endoplasmic reticulum. This second route may supplement this pathway. All membrane-localized enzymes are coloured dark green in the image. First, dihydroxyacetone phosphate (or glycerone phosphate) from glycolysis is used by the cytosolic enzyme glycerol-3-phosphate dehydrogenase [NAD(+)] to synthesize sn-glycerol 3-phosphate. Second, the mitochondrial outer membrane enzyme glycerol-3-phosphate acyltransferase esterifies an acyl-group to the sn-1 position of sn-glycerol 3-phosphate to form 1-acyl-sn-glycerol 3-phosphate (lysophosphatidic acid or LPA). Third, the enzyme 1-acyl-sn-glycerol-3-phosphate acyltransferase converts LPA into phosphatidic acid (PA or 1,2-diacyl-sn-glycerol 3-phosphate) by esterifying an acyl-group to the sn-2 position of the glycerol backbone. PA is then transferred to the inner mitochondrial membrane to continue cardiolipin synthesis. Fourth, magnesium-dependent phosphatidate cytidylyltransferase catalyzes the conversion of PA into CDP-diacylglycerol. Fifth, CDP-diacylglycerol--glycerol-3-phosphate 3-phosphatidyltransferase synthesizes phosphatidylglycerophosphate (PGP). Sixth, phosphatidylglycerophosphatase and protein-tyrosine phosphatase dephosphorylates PGP to form phosphatidylglycerol (PG). Last, cardiolipin synthase catalyzes the synthesis of cardiolipin by transferring a phosphatidyl group from a second CDP-diacylglycerol to PG. It requires a divalent metal cation cofactor.

Proteins
Glycerol-3-phosphate dehydrogenase [NAD(+)], cytoplasmic (GPD1, P21695); 1-Acyl-sn-glycerol-3-phosphate acyltransferase epsilon (AGPAT5, Q9NUQ2); Phosphatidate cytidylyltransferase 2 (CDS2, O95674); CDP-diacylglycerol--glycerol-3-phosphate 3-phosphatidyltransferase, mitochondrial (PGS1, Q32NB8); Phosphatidylglycerophosphatase and protein-tyrosine phosphatase 1 (PTPMT1, Q8WUK0); Cardiolipin synthase (CRLS1, Q9UJA2); Glycerol-3-phosphate acyltransferase

Genes in the diagram
GPAM

Metabolites
CDP-DG(i-18:0/i-24:0); Coenzyme A; Cytidine monophosphate; Cytidine triphosphate; Decanoyl-CoA; Dihydroxyacetone phosphate; Glycerol 3-phosphate; Hydrogen Ion; LysoPA(10:0/0:0); NAD; NADH; PG(16:0/16:0); Phosphate; Pyrophosphate; Undecanoyl-CoA; Water

Reactions among these elements
1. Dihydroxyacetone phosphate + NADH => Glycerol 3-phosphate + NAD; catalyst: Glycerol-3-phosphate dehydrogenase [NAD(+)], cytoplasmic (GPD1)
2. Decanoyl-CoA + Glycerol 3-phosphate => Coenzyme A + LysoPA(10:0/0:0); catalyst: Glycerol-3-phosphate acyltransferase (GPAM), glycerol-3-phosphate acyltransferase

References
PMID 16678169, PMID 21173190, PMID 22409430, PMID 18238778, PMID 16460752, PMID 24549054, PMID 7772607, PMID 14702039, PMID 17974005